A KEGG organism pathway
Organism: Gordonia sp. PS3 (Prokaryotes > Bacteria > Actinomycetota > Gordonia)
Projected from a reference pathway through KEGG orthologs, so not all of it need apply to this organism.
Only part of this genome's gene assignments is listed here.

Reaction sequence 1:
1) Pimeloyl-[acyl-carrier protein] => 8-Amino-7-oxononanoate. Pimeloyl-[acyl-carrier protein] + L-Alanine <=> 8-Amino-7-oxononanoate + Acyl-carrier protein + CO2 (R10124, EC 2.3.1.47). Catalysed by 8-amino-7-oxononanoate synthase: ACE11G_07220.
2) New starting compound: Pimeloyl-CoA => 8-Amino-7-oxononanoate. Pimeloyl-CoA + L-Alanine <=> 8-Amino-7-oxononanoate + CoA + CO2 (R03210, EC 2.3.1.47). Catalysed by 8-amino-7-oxononanoate synthase: ACE11G_07220.
3) 8-Amino-7-oxononanoate => 7,8-Diaminononanoate. S-Adenosyl-L-methionine + 8-Amino-7-oxononanoate <=> S-Adenosyl-4-methylthio-2-oxobutanoate + 7,8-Diaminononanoate (R03231, EC 2.6.1.62). Catalysed by adenosylmethionine---8-amino-7-oxononanoate aminotransferase: ACE11G_07215.
4) 7,8-Diaminononanoate => Dethiobiotin. ATP + 7,8-Diaminononanoate + CO2 <=> ADP + Orthophosphate + Dethiobiotin (R03182, EC 6.3.3.3). Catalysed by dethiobiotin synthetase: bioD (ACE11G_07225).
5) Dethiobiotin => Biotin. Dethiobiotin + Sulfur donor + 2 S-Adenosyl-L-methionine + 2 e- + 2 H+ <=> Biotin + 2 L-Methionine + 2 5'-Deoxyadenosine (R01078, EC 2.8.1.6). Catalysed by biotin synthase: bioB (ACE11G_07230).

Further reactions:
- 3-Ketoglutaryl-[acp] methyl ester => 3-Hydroxyglutaryl-[acp] methyl ester. 3-Ketoglutaryl-[acp] methyl ester + NADPH + H+ <=> 3-Hydroxyglutaryl-[acp] methyl ester + NADP+ (R10116, EC 1.1.1.100). Catalysed by 3-oxoacyl-[acyl-carrier protein] reductase: fabG (ACE11G_00670), fabG (ACE11G_09900), ACE11G_16250.
- 3-Ketopimeloyl-[acp] methyl ester => 3-Hydroxypimeloyl-[acp] methyl ester. 3-Ketopimeloyl-[acp] methyl ester + NADPH + H+ <=> 3-Hydroxypimeloyl-[acp] methyl ester + NADP+ (R10120, EC 1.1.1.100). Catalysed by 3-oxoacyl-[acyl-carrier protein] reductase: fabG, ACE11G_16250.
- 8-Amino-7-(carboxyamino)nonanoate => Dethiobiotin. 8-Amino-7-(carboxyamino)nonanoate + ATP <=> Dethiobiotin + ADP + Orthophosphate (R12934, EC 6.3.3.3). Catalysed by dethiobiotin synthetase: bioD.
- Biotin => Biotinyl-5'-AMP. ATP + Biotin <=> Diphosphate + Biotinyl-5'-AMP (R01074, EC 6.3.4.15). Catalysed by BirA family transcriptional regulator, biotin operon repressor / biotin---[acetyl-CoA-carboxylase] ligase: ACE11G_12075.
- Biotinyl-5'-AMP => Holo-[carboxylase]. Biotinyl-5'-AMP + Apo-[carboxylase] <=> AMP + Holo-[carboxylase] (R05145, EC 6.3.4.15). Catalysed by BirA family transcriptional regulator, biotin operon repressor / biotin---[acetyl-CoA-carboxylase] ligase: ACE11G_12075.

The pathway described above: Biotin metabolism - Gordonia sp. PS3
KEGG pathway gop00780
Class: Metabolism > Metabolism of cofactors and vitamins

Biotin (vitamin H or vitamin B7) is the essential cofactor of biotin-dependent carboxylases, such as pyruvate carboxylase and acetyl-CoA carboxylase. Mammals cannot synthesize biotin, while in bacteria, fungi, and plants it is synthesized from pimelate thioester through different pathways. In E. coli and many organisms, pimelate thioester is derived from malonyl-ACP. The pathway starts with the methylation to malonyl-ACP methyl ester, followed by the fatty acid chain elongation cycle to form pimeloyl-ACP methyl ester, which is then demethylated to form pimeloyl-ACP. Pimeloyl-ACP is converted to biotin through the final four steps in the biotin bicyclic ring assembly, which are conserved among biotin-producing organisms. In B. subtilis, biotin is derived from pimeloyl-ACP formed by oxidative cleavage of long-chain acyl-ACPs. Some bacteria synthesize biotin from pimeloyl-CoA derived from pimelate. Biotin is covalently attached to biotin-dependent carboxylase by biotin protein ligase, also known as holocarboxylase synthase in mammals, to form an active holocarboxylase. After degradation of the biotinylated carboxylase into biocytin, it is further degraded by biotinidase to release free biotin, which is recycled in holocarboxylase synthesis. Biotin is catabolized by beta-oxidation of the valeric acid side chain or oxidation of sulfur in the heterocyclic ring.

Modules complete in this genome:
- Biotin biosynthesis, pimeloyl-ACP/CoA => biotin (M00123)
